cerevisiaeMod1aAccoa (notblank/Sacaromises-B-and-C): Tyrosine metabolism
Organism: Saccharomyces cerevisiae S288C
6 reactions and 2 genes.
The model file names no subsystems; reactions are grouped by the subsystem or pathway that their identifiers have in BiGG, VMH, KEGG or MetaCyc, so a group may be only a fragment of its pathway.

1. 4 Hydroxyphenylpyruvateoxygen oxidoreductase, EC 1.13.11.27
   3-(4-Hydroxyphenyl)pyruvate + O2 → CO2 + Homogentisate  (cytosol)

2. Homogentisateoxygen 1 2 oxidoreductase  decyclizing, EC 1.13.11.5
   Homogentisate + O2 → 4 Maleylacetoacetate + H+  (cytosol)

3. Maleylacetoacetate isomerase, EC 5.2.1.2
   4 Maleylacetoacetate → 4 Fumarylacetoacetate  (cytosol)

4. Fumarylacetoacetase, EC 3.7.1.2
   4 Fumarylacetoacetate + H2O → Acetoacetate + Fumarate + H+  (cytosol)

5. Formaldehyde dehydrogenase, EC 1.1.1.284, 1.2.1.1
   Formaldehyde + Reduced glutathione + Nicotinamide adenine dinucleotide ⇌ S-Formylglutathione + H+ + Nicotinamide adenine dinucleotide - reduced  (cytosol)
   Genes: SFA1 [YDL168W]

6. Tyrosine transaminase  irreversible  mitochondrial, EC 2.6.1.1, 2.6.1.5, 2.6.1.57
   3-(4-Hydroxyphenyl)pyruvate + L-Glutamate → 2-Oxoglutarate + L-Tyrosine  (mitochondria)
   Genes: AAT1 [YKL106W]